Cardiolipin Biosynthesis CL(15:0/17:0/i-18:0/a-21:0) (SMP0205076)

Organism: Homo sapiens
Category: Metabolite Pathway / Metabolic

Description
Cardiolipin (CL) is an important component of the inner mitochondrial membrane where it constitutes about 20% of the total lipid composition. It is essential for the optimal function of numerous enzymes that are involved in mitochondrial energy metabolism (Wikipedia). Cardiolipin biosynthesis occurs mainly in the mitochondria, but there also exists an alternative synthesis route for CDP-diacylglycerol that takes place in the endoplasmic reticulum. This second route may supplement this pathway. All membrane-localized enzymes are coloured dark green in the image. First, dihydroxyacetone phosphate (or glycerone phosphate) from glycolysis is used by the cytosolic enzyme glycerol-3-phosphate dehydrogenase [NAD(+)] to synthesize sn-glycerol 3-phosphate. Second, the mitochondrial outer membrane enzyme glycerol-3-phosphate acyltransferase esterifies an acyl-group to the sn-1 position of sn-glycerol 3-phosphate to form 1-acyl-sn-glycerol 3-phosphate (lysophosphatidic acid or LPA). Third, the enzyme 1-acyl-sn-glycerol-3-phosphate acyltransferase converts LPA into phosphatidic acid (PA or 1,2-diacyl-sn-glycerol 3-phosphate) by esterifying an acyl-group to the sn-2 position of the glycerol backbone. PA is then transferred to the inner mitochondrial membrane to continue cardiolipin synthesis. Fourth, magnesium-dependent phosphatidate cytidylyltransferase catalyzes the conversion of PA into CDP-diacylglycerol. Fifth, CDP-diacylglycerol--glycerol-3-phosphate 3-phosphatidyltransferase synthesizes phosphatidylglycerophosphate (PGP). Sixth, phosphatidylglycerophosphatase and protein-tyrosine phosphatase dephosphorylates PGP to form phosphatidylglycerol (PG). Last, cardiolipin synthase catalyzes the synthesis of cardiolipin by transferring a phosphatidyl group from a second CDP-diacylglycerol to PG. It requires a divalent metal cation cofactor.

Proteins
Glycerol-3-phosphate dehydrogenase [NAD(+)], cytoplasmic (GPD1, P21695); 1-Acyl-sn-glycerol-3-phosphate acyltransferase epsilon (AGPAT5, Q9NUQ2); Phosphatidate cytidylyltransferase 2 (CDS2, O95674); CDP-diacylglycerol--glycerol-3-phosphate 3-phosphatidyltransferase, mitochondrial (PGS1, Q32NB8); Phosphatidylglycerophosphatase and protein-tyrosine phosphatase 1 (PTPMT1, Q8WUK0); Cardiolipin synthase (CRLS1, Q9UJA2); Glycerol-3-phosphate acyltransferase

Genes in the diagram
GPAM

Metabolites
CDP-DG(i-18:0/a-21:0); Coenzyme A; Cytidine monophosphate; Cytidine triphosphate; Dihydroxyacetone phosphate; Glycerol 3-phosphate; Heptadecanoyl-CoA; Hydrogen Ion; LysoPA(15:0/0:0); NAD; NADH; Pentadecanoyl-CoA; PG(16:0/16:0); Phosphate; Pyrophosphate; Water

Reactions among these elements
1. Dihydroxyacetone phosphate + NADH => Glycerol 3-phosphate + NAD; catalyst: Glycerol-3-phosphate dehydrogenase [NAD(+)], cytoplasmic (GPD1)
2. Pentadecanoyl-CoA + Glycerol 3-phosphate => Coenzyme A + LysoPA(15:0/0:0); catalyst: Glycerol-3-phosphate acyltransferase (GPAM), glycerol-3-phosphate acyltransferase

References
PMID 16678169, PMID 21173190, PMID 22409430, PMID 18238778, PMID 24549054, PMID 7772607, PMID 14702039, PMID 17974005